Organism: Bos taurus
Category: Metabolic
Propagated by homology from PW040178

## Reactions among these elements
1. Dihydroxyacetone phosphate + NADH => Glycerol 3-phosphate + NAD; catalysed by Glycerol-3-phosphate dehydrogenase [NAD(+)], cytoplasmic (GPD1)
2. Anteisopentacosanoyl-CoA + Glycerol 3-phosphate => Coenzyme A + LysoPA(a-25:0/0:0); catalysed by Glycerol-3-phosphate acyltransferase (GNPAT)
3. LysoPA(a-25:0/0:0) + Isododecanoyl-CoA => Coenzyme A + PA(a-25:0/i-12:0); catalysed by 1-Acyl-sn-glycerol-3-phosphate acyltransferase (AGPAT1)
4. PA(a-25:0/i-12:0) + Water => DG(a-25:0/i-12:0/0:0) + Phosphate; catalysed by Phosphatidate phosphatase
5. DG(a-25:0/i-12:0/0:0) + Anteisoheneicosanoyl-CoA => TG(a-25:0/i-12:0/a-21:0) + Coenzyme A; catalysed by Diacylglycerol O-acyltransferase

## Proteins
Glycerol-3-phosphate dehydrogenase [NAD(+)], cytoplasmic (GPD1, Q5EA88)

## Metabolites
Anteisoheneicosanoyl-CoA; Anteisopentacosanoyl-CoA; Coenzyme A; DG(a-25:0/i-12:0/0:0); Dihydroxyacetone phosphate; Glycerol 3-phosphate; Hydrogen Ion; Isododecanoyl-CoA; LysoPA(a-25:0/0:0); NAD; NADH; PA(a-25:0/i-12:0); Phosphate; TG(a-25:0/i-12:0/a-21:0); Water

## Description
A triglyceride (TG, triacylglycerol, TAG, or triacylglyceride) is an ester derived from glycerol and three fatty acids. Triglycerides are the main constituents of body fat in humans and other animals, as well as vegetable fat. They are also present in the blood to enable the bidirectional transference of adipose fat and blood glucose from the liver, and are a major component of human skin oils. (Wikipedia) De novo biosynthesis of triglycerides is also known as the phosphatidic acid pathway, and it is mainly associated with the liver and adipose tissue. All membrane-localized enzymes are coloured dark green in the image. First, dihydroxyacetone phosphate (or glycerone phosphate) from glycolysis is used by the cytosolic enzyme glycerol-3-phosphate dehydrogenase [NAD(+)] to synthesize sn-glycerol 3-phosphate. Second, the mitochondrial outer membrane enzyme glycerol-3-phosphate acyltransferase esterifies an acyl-group to the sn-1 position of sn-glycerol 3-phosphate to form 1-acyl-sn-glycerol 3-phosphate (lysophosphatidic acid or LPA). The next three steps are localized to the endoplasmic reticulum membrane. The enzyme 1-acyl-sn-glycerol-3-phosphate acyltransferase converts LPA into phosphatidic acid (1,2-diacyl-sn-glycerol 3-phosphate) by esterifying an acyl-group to the sn-2 position of the glycerol backbone. Next, magnesium-dependent phosphatidate phosphatase catalyzes the conversion of phosphatidic acid into diacylglycerol. Last, the enzyme diacylglycerol O-acyltransferase synthesizes triacylglycerol from diacylglycerol and a fatty acyl-CoA.

Pathway: De Novo Triacylglycerol Biosynthesis TG(a-25:0/i-12:0/a-21:0) (PW165024)